Nitrogen cycle - Vibrio sp. HB236076
KEGG pathway vih01310
Organism: Vibrio sp. HB236076 (Prokaryotes > Bacteria > other Gammaproteobacteria > Vibrio)
Genes are placed on KEGG's reference pathway by orthology. The organism may not use every step.
Only part of this genome's gene assignments is listed here.
Class: Pathway map

[Reactions]
* Nitrite => Ammonia. Ammonia + 3 NAD+ + 2 H2O <=> Nitrite + 3 NADH + 3 H+ (R00787, EC 1.7.1.15). Catalysed by nitrite reductase (NADH) large subunit: nirB (AB0763_05405); nitrite reductase (NADH) small subunit: nirD (AB0763_05400).
